RBC-GEM (z-haiman/RBC-GEM), a genome-scale metabolic model of an organism or community that the file does not name: subsystems with one or two reactions

- 2 Hydrogen peroxide -> 2 H2O + O2 in the cytosol. Catalase (EC 1.11.1.21, 1.11.1.6), encoded by CAT.
Subsystem: Reactive species formation and detoxification

- ATP + L-Glutamate + Ammonium -> ADP + L-Glutamine + H+ + Phosphate in the cytosol. Glutamine synthetase (EC 6.3.1.2), encoded by GLUL.
- Oxidized glutathione + H+ + NADPH -> 2 Reduced glutathione + NADP+ in the cytosol. Glutathione oxidoreductase (EC 1.8.1.7), encoded by GSR.
Subsystem: Alanine, aspartate and glutamate metabolism

- H2O + Leukotriene A4 cytosol -> Leukotriene B4(1-) in the cytosol. Leukotriene A-4 hydrolase (EC 3.3.2.6), encoded by LTA4H.
Subsystem: Leukotriene metabolism

- Dehydroascorbate + 2 Reduced glutathione -> L-Ascorbate + Oxidized glutathione in the cytosol. Glutathione dehydrogenase (dehydroascorbate reductase) (EC 1.8.5.1), no gene assigned.
Subsystem: Ascorbate and aldarate metabolism

- H2O + 2 NAD+ + UDPglucose -> 3 H+ + 2 NADH + UDP-D-glucuronate in the cytosol. UDPglucose 6-dehydrogenase (EC 1.1.1.22), encoded by UGDH.
Subsystem: Starch and sucrose metabolism